Path2Models BMID000000142454: Fatty acid elongation
Organism: Escherichia coli O44:H18 (strain 042 / EAEC)
25 reactions and 14 genes.
The model assigns no subsystems; reactions are grouped by the KEGG pathway of their KEGG reaction, so a group may be only a fragment of its pathway. Arrows are two-way because the pipeline did not curate directions.

1. butanoyl-CoA:acetyl-CoA C-butanoyltransferase, EC 2.3.1.155, 2.3.1.16, 2.3.1.9
   CoA + 3-oxohexanoyl-CoA <-> acetyl-CoA(4-) + butanoyl-CoA  (intracellular)
   Genes: EC042_2465 or EC042_3042 or EC042_2582

2. Hexanoyl-CoA:acetyl-CoA C-acyltransferase, EC 2.3.1.155, 2.3.1.16, 2.3.1.9
   CoA + 3-oxooctanoyl-CoA <-> acetyl-CoA(4-) + hexanoyl-CoA  (intracellular)
   Genes: EC042_2582

3. Octanoyl-CoA:acetyl-CoA C-acyltransferase, EC 2.3.1.155, 2.3.1.16, 2.3.1.9
   CoA + 3-oxodecanoyl-CoA <-> acetyl-CoA(4-) + octanoyl-CoA(4-)  (intracellular)
   Genes: EC042_2582

4. Decanoyl-CoA:acetyl-CoA C-acyltransferase, EC 2.3.1.155, 2.3.1.16, 2.3.1.9
   CoA + 3-oxolauroyl-CoA <-> acetyl-CoA(4-) + decanoyl-CoA  (intracellular)
   Genes: EC042_2582

5. Lauroyl-CoA:acetyl-CoA C-acyltransferase, EC 2.3.1.155, 2.3.1.16, 2.3.1.9
   CoA + 3-oxotetradecanoyl-CoA <-> acetyl-CoA(4-) + lauroyl-CoA(4-)  (intracellular)
   Genes: EC042_2582

6. myristoyl-CoA:acetylCoA C-myristoyltransferase, EC 2.3.1.155, 2.3.1.16, 2.3.1.9
   CoA + 3-oxopalmitoyl-CoA(4-) <-> acetyl-CoA(4-) + myristoyl-CoA(4-)  (intracellular)
   Genes: EC042_2582

7. trans-Tetradec-2-enoyl-CoA reductase, EC 1.3.1.38, 1.3.1.8
   H(+) + NADPH + trans-tetradec-2-enoyl-CoA <-> myristoyl-CoA(4-) + NADP(+)  (intracellular)
   Genes: EC042_0238

8. hexadecanoyl-CoA:NADP+ trans-2-oxidoreductase, EC 1.3.1.38, 1.3.1.8
   H(+) + (E)-hexadec-2-enoyl-CoA + NADPH <-> NADP(+) + palmitoyl-CoA  (intracellular)
   Genes: EC042_0238

9. trans-Dodec-2-enoyl-CoA reductase, EC 1.3.1.38, 1.3.1.8
   H(+) + NADPH + trans-dodec-2-enoyl-CoA(4-) <-> lauroyl-CoA(4-) + NADP(+)  (intracellular)
   Genes: EC042_0238

10. trans-Dec-2-enoyl-CoA reductase, EC 1.3.1.38, 1.3.1.8
   H(+) + trans-dec-2-enoyl-CoA + NADPH <-> decanoyl-CoA + NADP(+)  (intracellular)
   Genes: EC042_0238

11. trans-Oct-2-enoyl-CoA reductase, EC 1.3.1.38, 1.3.1.8
   H(+) + NADPH + trans-oct-2-enoyl-CoA <-> octanoyl-CoA(4-) + NADP(+)  (intracellular)
   Genes: EC042_0238

12. trans-Hex-2-enoyl-CoA reductase, EC 1.3.1.38, 1.3.1.8
   H(+) + NADPH + trans-hex-2-enoyl-CoA <-> NADP(+) + hexanoyl-CoA  (intracellular)
   Genes: EC042_0238

13. Palmitoyl-CoA hydrolase, EC 3.1.2.2, 3.1.2.22
   H2O + palmitoyl-CoA <-> H(+) + palmitate + CoA  (intracellular)
   Genes: EC042_1307 or EC042_0490 or EC042_0544 or EC042_1970 or MetaCyc_GCV7_764_MONOMER or MetaCyc_GCV7_800_MONOMER or MetaCyc_GCV7_1316_MONOMER or MetaCyc_GCV7_2531_MONOMER

14. (S)-hydroxyhexanoyl-CoA:NAD+ oxidoreductase, EC 1.1.1.211, 1.1.1.35
   H(+) + NADH(2-) + 3-oxohexanoyl-CoA <-> (S)-3-hydroxyhexanoyl-CoA + NAD(+)  (intracellular)
   Genes: EC042_2581 or EC042_4224

15. (S)-Hydroxyhexanoyl-CoA hydro-lyase, EC 4.2.1.-, 4.2.1.17, 4.2.1.74
   H2O + trans-hex-2-enoyl-CoA <-> (S)-3-hydroxyhexanoyl-CoA  (intracellular)
   Genes: EC042_2581 or EC042_4224

16. (S)-hydroxyoctanoyl-CoA:NAD+ oxidoreductase, EC 1.1.1.211, 1.1.1.35
   H(+) + NADH(2-) + 3-oxooctanoyl-CoA <-> (S)-3-hydroxyoctanoyl-CoA + NAD(+)  (intracellular)
   Genes: EC042_2581 or EC042_4224

17. (S)-Hydroxyoctanoyl-CoA hydro-lyase, EC 4.2.1.17, 4.2.1.74
   H2O + trans-oct-2-enoyl-CoA <-> (S)-3-hydroxyoctanoyl-CoA  (intracellular)
   Genes: EC042_2581 or EC042_4224

18. (S)-hydroxydecanoyl-CoA:NAD+ oxidoreductase, EC 1.1.1.211, 1.1.1.35
   H(+) + NADH(2-) + 3-oxodecanoyl-CoA <-> (S)-3-hydroxydecanoyl-CoA + NAD(+)  (intracellular)
   Genes: EC042_2581 or EC042_4224

19. (S)-Hydroxydecanoyl-CoA hydro-lyase, EC 4.2.1.17, 4.2.1.74
   H2O + trans-dec-2-enoyl-CoA <-> (S)-3-hydroxydecanoyl-CoA  (intracellular)
   Genes: EC042_2581 or EC042_4224

20. (S)-3-hydroxydodecanoyl-CoA:NAD+ oxidoreductase, EC 1.1.1.211, 1.1.1.35
   H(+) + NADH(2-) + 3-oxolauroyl-CoA <-> (S)-3-hydroxylauroyl-CoA + NAD(+)  (intracellular)
   Genes: EC042_2581 or EC042_4224

21. (S)-3-Hydroxydodecanoyl-CoA hydro-lyase, EC 4.2.1.17, 4.2.1.74
   H2O + trans-dodec-2-enoyl-CoA(4-) <-> (S)-3-hydroxylauroyl-CoA  (intracellular)
   Genes: EC042_2581 or EC042_4224

22. (S)-3-Hydroxytetradecanoyl-CoA:NAD+ oxidoreductase, EC 1.1.1.211, 1.1.1.35
   H(+) + NADH(2-) + 3-oxotetradecanoyl-CoA <-> (S)-3-hydroxytetradecanoyl-CoA + NAD(+)  (intracellular)
   Genes: EC042_2581 or EC042_4224

23. (S)-3-Hydroxytetradecanoyl-CoA hydro-lyase, EC 4.2.1.17, 4.2.1.74
   H2O + trans-tetradec-2-enoyl-CoA <-> (S)-3-hydroxytetradecanoyl-CoA  (intracellular)
   Genes: EC042_2581 or EC042_4224

24. (S)-3-Hydroxyhexadecanoyl-CoA:NAD+ oxidoreductase, EC 1.1.1.211, 1.1.1.35
   H(+) + NADH(2-) + 3-oxopalmitoyl-CoA(4-) <-> NAD(+) + (S)-3-hydroxypalmitoyl-CoA  (intracellular)
   Genes: EC042_2581 or EC042_4224

25. (S)-3-Hydroxyhexadecanoyl-CoA hydro-lyase, EC 4.2.1.17, 4.2.1.74
   H2O + (E)-hexadec-2-enoyl-CoA <-> (S)-3-hydroxypalmitoyl-CoA  (intracellular)
   Genes: EC042_2581 or EC042_4224

Genes: EC042_2465, EC042_3042, EC042_2582, EC042_2581, EC042_4224, EC042_1307, EC042_0490, EC042_0544, EC042_1970, MetaCyc_GCV7_764_MONOMER, MetaCyc_GCV7_800_MONOMER, MetaCyc_GCV7_1316_MONOMER, MetaCyc_GCV7_2531_MONOMER, EC042_0238